Rectum.out.p_ctg.gfa.seq.fa.len.circular.fa.160 (ParkinsonLab/ChickenGIT_modeling): CDP-6-deoxy-D-gulose biosynthesis
Organism: an organism or community that the file does not name
5 reactions and 1 gene.

1. alpha-D-Glucose 1-phosphate 1,6-phosphomutase (rxn00704_c0), EC 5.4.2.2, 2.7.5.1
   Glucose-1-phosphate <=> D-glucose-6-phosphate  (cytosol)
   Genes: Rectum_out_p_ctg_gfa_seq_fa_len_circular_1622161_1620587
   KEGG R08639; MetaNetX MNXR102548

2. D-Ribose 1,5-phosphomutase (rxn00778_c0), EC 5.4.2.2, 2.7.5.1
   Ribose 1-phosphate <=> ribose-5-phosphate  (cytosol)
   Genes: Rectum_out_p_ctg_gfa_seq_fa_len_circular_1622161_1620587
   MetaNetX MNXR106810

3. alpha-D-Hexose 1-phosphate 1,6-phosphomutase (rxn02379_c0), EC 5.4.2.2, 2.7.5.1
   alpha-D-Hexose 1-phosphate <=> alpha-D-Hexose 6-phosphate  (cytosol)
   Genes: Rectum_out_p_ctg_gfa_seq_fa_len_circular_1622161_1620587
   KEGG R03319; MetaNetX MNXR108091

4. alpha-D-glucose 1,6-phosphomutase (rxn12204_c0), EC 5.4.2.2, 2.7.5.1
   Glucose-1-phosphate <=> beta-D-Glucose 6-phosphate  (cytosol)
   Genes: Rectum_out_p_ctg_gfa_seq_fa_len_circular_1622161_1620587

5. D-Ribose 1,5-phosphomutase (rxn15115_c0), EC 5.4.2.2, 2.7.5.1
   Ribose 1-phosphate <=> alpha-D-Ribose 5-phosphate  (cytosol)
   Genes: Rectum_out_p_ctg_gfa_seq_fa_len_circular_1622161_1620587